One subsystem of MJR8396C (wtscott31/megasphaera-mjr8396c-gem), a genome-scale metabolic model of an organism or community that the file does not name: 6 reactions and 5 genes.

- ATP + Shikimate -> H+ + ADP + 3-phosphoshikimate in the cytosol. ATP:shikimate 3-phosphotransferase (EC 2.7.1.71), no gene assigned. KEGG R02412; MetaNetX MNXR104379.
- Phosphoenolpyruvate + 3-phosphoshikimate <-> Phosphate + 5-O--1-Carboxyvinyl-3-phosphoshikimate in the cytosol. Phosphoenolpyruvate:3-phosphoshikimate 5-O-(1-carboxyvinyl)-transferase (EC 2.5.1.19), encoded by KQ958210_1_13. KEGG R03460; MetaNetX MNXR103226.
- 5-O--1-Carboxyvinyl-3-phosphoshikimate -> Phosphate + Chorismate in the cytosol. 5-O-(1-Carboxyvinyl)-3-phosphoshikimate phosphate-lyase (chorismate-forming) (EC 4.2.3.5), encoded by KQ958210_1_14. KEGG R01714; MetaNetX MNXR96709.
- NADP + Shikimate <-> H+ + NADPH + 3-Dehydroshikimate in the cytosol. Shikimate:NADP+ 3-oxidoreductase (EC 1.1.1.25), encoded by KQ958210_1_16 or KQ958210_1_20. KEGG R02413; MetaNetX MNXR104378.
- NADP + Shikimate <-> H+ + NADPH + 5-Dehydroshikimate in the cytosol. Shikimate:NADP+ 5-oxidoreductase (EC 1.1.1.25), encoded by KQ958210_1_16 or KQ958210_1_20.
- 5-Dehydroquinate -> H2O + 3-Dehydroshikimate in the cytosol. 3-Dehydroquinate hydro-lyase (EC 4.2.1.10), encoded by KQ958210_1_18. KEGG R03084; MetaNetX MNXR97449.

Genes: KQ958210_1_14, KQ958210_1_16, KQ958210_1_20, KQ958210_1_18, KQ958210_1_13

Subsystem: chorismate biosynthesis from 3-dehydroquinate